# Biosynthesis of cofactors - Thermoanaerobacter brockii
KEGG pathway tbo01240
Organism: Thermoanaerobacter brockii (Prokaryotes > Bacteria > Clostridia > Thermoanaerobacter)
Projected from a reference pathway through KEGG orthologs, so not all of it need apply to this organism.
Class: Pathway map

Pyrimidine ribonucleotide biosynthesis, UMP => UDP/UTP,CDP/CTP (module M00052, complete in this genome)
Step 1: UMP <=> UDP. ATP + UMP <=> ADP + UDP (R00158, EC 2.7.4.22). Catalysed by uridylate kinase: Thebr_1252.
Step 2: UDP <=> UTP. ATP + UDP <=> ADP + UTP (R00156, EC 2.7.4.6). Catalysed by nucleoside-diphosphate kinase: Thebr_1583.
Step 3: UTP => CTP. ATP + UTP + Ammonia <=> ADP + Orthophosphate + CTP (R00571, EC 6.3.4.2). Catalysed by CTP synthase: Thebr_0153. Alternatively: ATP + UTP + L-Glutamine + H2O <=> ADP + Orthophosphate + CTP + L-Glutamate (R00573, EC 6.3.4.2). Catalysed by CTP synthase: Thebr_0153.
Step 4: CTP <=> CDP. ATP + CDP <=> ADP + CTP (R00570, EC 2.7.4.6). Catalysed by nucleoside-diphosphate kinase: Thebr_1583.

Coenzyme A biosynthesis, pantothenate => CoA (module M00120, complete in this genome)
Step 1: Pantothenate => D-4'-Phosphopantothenate. ATP + Pantothenate <=> ADP + D-4'-Phosphopantothenate (R03018, EC 2.7.1.33). Catalysed by type III pantothenate kinase: Thebr_0319.
Step 2: D-4'-Phosphopantothenate => (R)-4'-Phosphopantothenoyl-L-cysteine. CTP + D-4'-Phosphopantothenate + L-Cysteine <=> CMP + Diphosphate + (R)-4'-Phosphopantothenoyl-L-cysteine (R04231, EC 6.3.2.5). Catalysed by phosphopantothenoylcysteine decarboxylase / phosphopantothenate---cysteine ligase: Thebr_1351.
Step 3: (R)-4'-Phosphopantothenoyl-L-cysteine => Pantetheine 4'-phosphate. (R)-4'-Phosphopantothenoyl-L-cysteine <=> Pantetheine 4'-phosphate + CO2 (R03269, EC 4.1.1.36). Catalysed by phosphopantothenoylcysteine decarboxylase / phosphopantothenate---cysteine ligase: Thebr_1351.
Step 4: Pantetheine 4'-phosphate => Dephospho-CoA. ATP + Pantetheine 4'-phosphate <=> Diphosphate + Dephospho-CoA (R03035, EC 2.7.7.3). Catalysed by pantetheine-phosphate adenylyltransferase: Thebr_1329.
Step 5: Dephospho-CoA => CoA. ATP + Dephospho-CoA <=> ADP + CoA (R00130, EC 2.7.1.24). Catalysed by dephospho-CoA kinase: Thebr_1508.

Adenine ribonucleotide biosynthesis, IMP => ADP,ATP (module M00049, complete in this genome)
Step 1: IMP => N6-(1,2-Dicarboxyethyl)-AMP. GTP + IMP + L-Aspartate <=> GDP + Orthophosphate + N6-(1,2-Dicarboxyethyl)-AMP (R01135, EC 6.3.4.4). Catalysed by adenylosuccinate synthase: Thebr_2292.
Step 2: N6-(1,2-Dicarboxyethyl)-AMP => AMP. N6-(1,2-Dicarboxyethyl)-AMP <=> Fumarate + AMP (R01083, EC 4.3.2.2). Catalysed by adenylosuccinate lyase: Thebr_1212.
Step 3: AMP => ADP. ATP + AMP <=> 2 ADP (R00127, EC 2.7.4.3). Catalysed by adenylate kinase: Thebr_0404.
Step 4: ADP => ATP. ATP + NDP <=> ADP + Nucleoside triphosphate (R00331, EC 2.7.4.6). Catalysed by nucleoside-diphosphate kinase: Thebr_1583.

C1-unit interconversion, prokaryotes (module M00140, complete in this genome)
Step 1: Tetrahydrofolate => 5,10-Methylenetetrahydrofolate. 5,10-Methylenetetrahydrofolate + Glycine + H2O <=> Tetrahydrofolate + L-Serine (R00945, EC 2.1.2.1). Catalysed by glycine hydroxymethyltransferase: Thebr_0539.
Step 2: 5,10-Methylenetetrahydrofolate <=> 5,10-Methenyltetrahydrofolate. 5,10-Methylenetetrahydrofolate + NADP+ <=> 5,10-Methenyltetrahydrofolate + NADPH (R01220, EC 1.5.1.5). Catalysed by methylenetetrahydrofolate dehydrogenase (NADP+) / methenyltetrahydrofolate cyclohydrolase: Thebr_1125.
Step 3: 5,10-Methenyltetrahydrofolate <=> 10-Formyltetrahydrofolate. 5,10-Methenyltetrahydrofolate + H2O <=> 10-Formyltetrahydrofolate + H+ (R01655, EC 3.5.4.9). Catalysed by methylenetetrahydrofolate dehydrogenase (NADP+) / methenyltetrahydrofolate cyclohydrolase: Thebr_1125; methenyltetrahydrofolate cyclohydrolase: Thebr_1881.
Step 4: 10-Formyltetrahydrofolate => Tetrahydrofolate. Tetrahydrofolate + Formate + ATP <=> ADP + Orthophosphate + 10-Formyltetrahydrofolate (R00943, EC 6.3.4.3). Catalysed by formate--tetrahydrofolate ligase: Thebr_0312.

Lipoic acid biosynthesis, plants and bacteria, octanoyl-ACP => dihydrolipoyl-E2/H (module M00881, complete in this genome)
Step 1: Octanoyl-[acp] => [Lipoyl-carrier protein E2]-N6-octanoyl-L-lysine. Octanoyl-[acp] + Lipoyl-carrier protein E2 <=> [Lipoyl-carrier protein E2]-N6-octanoyl-L-lysine + Acyl-carrier protein (R12427, EC 2.3.1.181). Catalysed by lipoyl(octanoyl) transferase: Thebr_0808.
Step 2: [Lipoyl-carrier protein E2]-N6-octanoyl-L-lysine => Enzyme N6-(dihydrolipoyl)lysine. [Lipoyl-carrier protein E2]-N6-octanoyl-L-lysine + [Fe-S] cluster scaffold protein carrying a [4Fe-4S]2+ cluster + 2 S-Adenosyl-L-methionine + 2 Reduced [2Fe-2S] ferredoxin + 8 H+ <=> Enzyme N6-(dihydrolipoyl)lysine + [Fe-S] cluster scaffold protein + 2 Hydrogen sulfide + 4 Fe2+ + 2 L-Methionine + 2 5'-Deoxyadenosine + 2 Oxidized [2Fe-2S] ferredoxin (R12423, EC 2.8.1.8). Catalysed by lipoyl synthase: Thebr_0809.
Step 3: From the substrate of step 1: Octanoyl-[acp] => [Glycine cleavage system H]-N6-octanoyl-L-lysine. Octanoyl-[acp] + Glycine cleavage system H <=> [Glycine cleavage system H]-N6-octanoyl-L-lysine + Acyl-carrier protein (R12428, EC 2.3.1.181). Catalysed by lipoyl(octanoyl) transferase: Thebr_0808.
Step 4: [Glycine cleavage system H]-N6-octanoyl-L-lysine => Dihydrolipoylprotein. [Glycine cleavage system H]-N6-octanoyl-L-lysine + [Fe-S] cluster scaffold protein carrying a [4Fe-4S]2+ cluster + 2 S-Adenosyl-L-methionine + 2 Reduced [2Fe-2S] ferredoxin + 8 H+ <=> Dihydrolipoylprotein + [Fe-S] cluster scaffold protein + 2 Hydrogen sulfide + 4 Fe2+ + 2 L-Methionine + 2 5'-Deoxyadenosine + 2 Oxidized [2Fe-2S] ferredoxin (R12424, EC 2.8.1.8). Catalysed by lipoyl synthase: Thebr_0809.

Riboflavin biosynthesis, plants and bacteria, GTP => riboflavin/FMN/FAD (module M00125, partly present)
Step 1: GTP => 2,5-Diamino-6-(5-phospho-D-ribosylamino)pyrimidin-4(3H)-one. GTP + 4 H2O <=> Formate + 2,5-Diamino-6-(5-phospho-D-ribosylamino)pyrimidin-4(3H)-one + 2 Orthophosphate (R00425, EC 3.5.4.25). Catalysed by 3,4-dihydroxy 2-butanone 4-phosphate synthase / GTP cyclohydrolase II: Thebr_0023.
Step 2: 2,5-Diamino-6-(5-phospho-D-ribosylamino)pyrimidin-4(3H)-one => 5-Amino-6-(5'-phosphoribosylamino)uracil. 2,5-Diamino-6-(5-phospho-D-ribosylamino)pyrimidin-4(3H)-one + H2O <=> 5-Amino-6-(5'-phosphoribosylamino)uracil + Ammonia (R03459, EC 3.5.4.26). Catalysed by diaminohydroxyphosphoribosylaminopyrimidine deaminase / 5-amino-6-(5-phosphoribosylamino)uracil reductase: Thebr_0021.
Step 3: 5-Amino-6-(5'-phosphoribosylamino)uracil => 5-Amino-6-(5'-phospho-D-ribitylamino)uracil. 5-Amino-6-(5'-phospho-D-ribitylamino)uracil + NADP+ <=> 5-Amino-6-(5'-phosphoribosylamino)uracil + NADPH + H+ (R03458, EC 1.1.1.193). Catalysed by diaminohydroxyphosphoribosylaminopyrimidine deaminase / 5-amino-6-(5-phosphoribosylamino)uracil reductase: Thebr_0021.
Step 4: 5-Amino-6-(5'-phospho-D-ribitylamino)uracil => 5-Amino-6-(1-D-ribitylamino)uracil. Reaction R07280. No gene is listed for this step.
Step 5: New starting compound: D-Ribulose 5-phosphate => L-3,4-Dihydroxybutan-2-one 4-phosphate. D-Ribulose 5-phosphate <=> L-3,4-Dihydroxybutan-2-one 4-phosphate + Formate (R07281, EC 4.1.99.12). Catalysed by 3,4-dihydroxy 2-butanone 4-phosphate synthase / GTP cyclohydrolase II: Thebr_0023.
Step 6: 5-Amino-6-(1-D-ribitylamino)uracil + L-3,4-Dihydroxybutan-2-one 4-phosphate => 6,7-Dimethyl-8-(D-ribityl)lumazine. 5-Amino-6-(1-D-ribitylamino)uracil + L-3,4-Dihydroxybutan-2-one 4-phosphate <=> 6,7-Dimethyl-8-(D-ribityl)lumazine + 2 H2O + Orthophosphate (R04457, EC 2.5.1.78). Catalysed by 6,7-dimethyl-8-ribityllumazine synthase: Thebr_0024.
Step 7: 6,7-Dimethyl-8-(D-ribityl)lumazine => Riboflavin. 2 6,7-Dimethyl-8-(D-ribityl)lumazine <=> Riboflavin + 5-Amino-6-(1-D-ribitylamino)uracil (R00066, EC 2.5.1.9). Catalysed by riboflavin synthase: Thebr_0022.
Step 8: Riboflavin => FMN. ATP + Riboflavin <=> ADP + FMN (R00549, EC 2.7.1.26). Catalysed by riboflavin kinase / FMN adenylyltransferase: Thebr_1234.
Step 9: FMN => FAD. ATP + FMN <=> Diphosphate + FAD (R00161, EC 2.7.7.2). Catalysed by riboflavin kinase / FMN adenylyltransferase: Thebr_1234.

Cobalamin biosynthesis, cobyrinate a,c-diamide => cobalamin (module M00122, partly present)
Step 1: Cob(II)yrinate a,c diamide => Adenosyl cobyrinate a,c diamide. 2 ATP + 2 Cob(II)yrinate a,c diamide + [Reduced NADPH---hemoprotein reductase] <=> 2 Triphosphate + 2 Adenosyl cobyrinate a,c diamide + [Oxidized NADPH---hemoprotein reductase] (R12184, EC 2.5.1.17). Catalysed by cob(I)alamin adenosyltransferase: Thebr_1541.
Step 2: Adenosyl cobyrinate a,c diamide => Adenosyl cobyrinate hexaamide. Adenosyl cobyrinate a,c diamide + 4 L-Glutamine + 4 ATP + 4 H2O <=> Adenosyl cobyrinate hexaamide + 4 L-Glutamate + 4 Orthophosphate + 4 ADP (R05225, EC 6.3.5.10). Catalysed by adenosylcobyric acid synthase: Thebr_1948.
Step 3: Adenosyl cobyrinate hexaamide => Adenosyl cobinamide. ATP + Adenosyl cobyrinate hexaamide + (R)-1-Aminopropan-2-ol <=> ADP + Orthophosphate + Adenosyl cobinamide (R07302, EC 6.3.1.10). Catalysed by adenosylcobinamide-phosphate synthase: Thebr_1947.
Step 4: Adenosyl cobinamide => Adenosyl cobinamide phosphate. Adenosyl cobinamide + ATP <=> Adenosyl cobinamide phosphate + ADP (R05221, EC 2.7.1.156). Catalysed by adenosylcobinamide kinase / adenosylcobinamide-phosphate guanylyltransferase: Thebr_1943. Alternatively: Adenosyl cobinamide + GTP <=> Adenosyl cobinamide phosphate + GDP (R06558, EC 2.7.1.156). Catalysed by adenosylcobinamide kinase / adenosylcobinamide-phosphate guanylyltransferase: Thebr_1943.
Alternative to steps 3-4: Adenosyl cobyrinate hexaamide => Adenosyl cobinamide phosphate. Adenosyl cobyrinate hexaamide + D-1-Aminopropan-2-ol O-phosphate + ATP <=> Adenosyl cobinamide phosphate + ADP + Orthophosphate (R06529, EC 6.3.1.10). Catalysed by adenosylcobinamide-phosphate synthase: Thebr_1947.
Step 5: Adenosyl cobinamide phosphate => Adenosine-GDP-cobinamide. Adenosyl cobinamide phosphate + GTP <=> Adenosine-GDP-cobinamide + Diphosphate (R05222, EC 2.7.7.62). Catalysed by adenosylcobinamide kinase / adenosylcobinamide-phosphate guanylyltransferase: Thebr_1943.
Step 6: New starting compound: Dimethylbenzimidazole => N1-(5-Phospho-alpha-D-ribosyl)-5,6-dimethylbenzimidazole. Reaction R04148. No gene is listed for this step.
Step 7: N1-(5-Phospho-alpha-D-ribosyl)-5,6-dimethylbenzimidazole => alpha-Ribazole. Reaction R04594. No gene is listed for this step.
Step 8: Adenosine-GDP-cobinamide + alpha-Ribazole => Cobamide coenzyme. Cobamide coenzyme + GMP <=> Adenosine-GDP-cobinamide + alpha-Ribazole (R05223, EC 2.7.8.26). Catalysed by adenosylcobinamide-GDP ribazoletransferase: Thebr_1942.

De novo pyrimidine biosynthesis, glutamine (+ PRPP) => UMP (module M00051, partly present)
Step 1: L-Glutamine => Carbamoyl phosphate. 2 ATP + L-Glutamine + HCO3- + H2O <=> 2 ADP + Orthophosphate + L-Glutamate + Carbamoyl phosphate (R00575, EC 6.3.5.5). Catalysed by carbamoyl-phosphate synthase large subunit: Thebr_0234; carbamoyl-phosphate synthase small subunit: Thebr_0233.
Step 2: Carbamoyl phosphate => N-Carbamoyl-L-aspartate. Carbamoyl phosphate + L-Aspartate <=> Orthophosphate + N-Carbamoyl-L-aspartate (R01397, EC 2.1.3.2). Catalysed by aspartate carbamoyltransferase catalytic subunit: Thebr_1373.
Step 3: N-Carbamoyl-L-aspartate => (S)-Dihydroorotate. (S)-Dihydroorotate + H2O <=> N-Carbamoyl-L-aspartate (R01993, EC 3.5.2.3). Catalysed by dihydroorotase: Thebr_1372.
Step 4: (S)-Dihydroorotate => Orotate. (S)-Dihydroorotate + NAD+ <=> Orotate + H+ + NADH (R01869, EC 1.3.1.14). Catalysed by dihydroorotate dehydrogenase electron transfer subunit: Thebr_1370; dihydroorotate dehydrogenase (NAD+) catalytic subunit: Thebr_1369.
Step 5: Orotate + 5-Phospho-alpha-D-ribose 1-diphosphate => Orotidine 5'-phosphate. Orotidine 5'-phosphate + Diphosphate <=> Orotate + 5-Phospho-alpha-D-ribose 1-diphosphate (R01870, EC 2.4.2.10). Catalysed by orotate phosphoribosyltransferase: Thebr_1368.
Step 6: Orotidine 5'-phosphate => UMP. Orotidine 5'-phosphate <=> UMP + CO2 (R00965, EC 4.1.1.23). Catalysed by orotidine-5'-phosphate decarboxylase: Thebr_1371.

Pimeloyl-ACP biosynthesis, BioC-BioH pathway, malonyl-ACP => pimeloyl-ACP (module M00572, partly present)
Step 1: Malonyl-[acyl-carrier protein] => Malonyl-[acp] methyl ester. Reaction R09543. No gene is listed for this step.
Step 2: Malonyl-[acp] methyl ester => 3-Ketoglutaryl-[acp] methyl ester. Malonyl-[acp] methyl ester + Malonyl-[acyl-carrier protein] <=> 3-Ketoglutaryl-[acp] methyl ester + CO2 + Acyl-carrier protein (R10115, EC 2.3.1.179). Catalysed by 3-oxoacyl-[acyl-carrier-protein] synthase II: Thebr_1314.
Step 3: 3-Ketoglutaryl-[acp] methyl ester => 3-Hydroxyglutaryl-[acp] methyl ester. 3-Ketoglutaryl-[acp] methyl ester + NADPH + H+ <=> 3-Hydroxyglutaryl-[acp] methyl ester + NADP+ (R10116, EC 1.1.1.100). Catalysed by 3-oxoacyl-[acyl-carrier protein] reductase: Thebr_1316, Thebr_2237.
Step 4: 3-Hydroxyglutaryl-[acp] methyl ester => Enoylglutaryl-[acp] methyl ester. 3-Hydroxyglutaryl-[acp] methyl ester <=> Enoylglutaryl-[acp] methyl ester + H2O (R10117, EC 4.2.1.59). Catalysed by 3-hydroxyacyl-[acyl-carrier-protein] dehydratase: Thebr_2134.
Step 5: Enoylglutaryl-[acp] methyl ester => Glutaryl-[acp] methyl ester. Reaction R10118. No gene is listed for this step.
Step 6: Glutaryl-[acp] methyl ester => 3-Ketopimeloyl-[acp] methyl ester. Glutaryl-[acp] methyl ester + Malonyl-[acyl-carrier protein] <=> 3-Ketopimeloyl-[acp] methyl ester + CO2 + Acyl-carrier protein (R10119, EC 2.3.1.179). Catalysed by 3-oxoacyl-[acyl-carrier-protein] synthase II: Thebr_1314.
Step 7: 3-Ketopimeloyl-[acp] methyl ester => 3-Hydroxypimeloyl-[acp] methyl ester. 3-Ketopimeloyl-[acp] methyl ester + NADPH + H+ <=> 3-Hydroxypimeloyl-[acp] methyl ester + NADP+ (R10120, EC 1.1.1.100). Catalysed by 3-oxoacyl-[acyl-carrier protein] reductase: Thebr_1316, Thebr_2237.
Step 8: 3-Hydroxypimeloyl-[acp] methyl ester => Enoylpimeloyl-[acp] methyl ester. 3-Hydroxypimeloyl-[acp] methyl ester <=> Enoylpimeloyl-[acp] methyl ester + H2O (R10121, EC 4.2.1.59). Catalysed by 3-hydroxyacyl-[acyl-carrier-protein] dehydratase: Thebr_2134.
Step 9: Enoylpimeloyl-[acp] methyl ester => Pimeloyl-[acyl-carrier protein] methyl ester. Reaction R10122. No gene is listed for this step.
Step 10: Pimeloyl-[acyl-carrier protein] methyl ester => Pimeloyl-[acyl-carrier protein]. Reaction R09725. No gene is listed for this step.

Thiamine biosynthesis, prokaryotes, AIR (+ DXP/tyrosine) => TMP/TPP (module M00127, partly present)
Step 1: Sulfur-carrier protein => Adenylyl-[sulfur-carrier protein]. Reaction R07459. No gene is listed for this step.
Step 2: Adenylyl-[sulfur-carrier protein] => Thiocarboxy-[sulfur-carrier protein]. [Enzyme]-S-sulfanylcysteine + Adenylyl-[sulfur-carrier protein] + Reduced acceptor <=> AMP + Thiocarboxy-[sulfur-carrier protein] + [Enzyme]-cysteine + Acceptor (R07461, EC 2.8.1.4). Catalysed by tRNA uracil 4-sulfurtransferase: Thebr_0820.
Step 3: New starting compound: L-Tyrosine => Iminoglycine. L-Tyrosine + S-Adenosyl-L-methionine + Reduced acceptor <=> Iminoglycine + 4-Cresol + 5'-Deoxyadenosine + L-Methionine + Acceptor (R10246, EC 4.1.99.19). Catalysed by 2-iminoacetate synthase: Thebr_1743.
Step 4: 1-Deoxy-D-xylulose 5-phosphate + Iminoglycine + Thiocarboxy-[sulfur-carrier protein] => 2-[(2R,5Z)-2-Carboxy-4-methylthiazol-5(2H)-ylidene]ethyl phosphate. Reaction R10247. No gene is listed for this step.
Step 5: 2-[(2R,5Z)-2-Carboxy-4-methylthiazol-5(2H)-ylidene]ethyl phosphate => 2-(2-Carboxy-4-methylthiazol-5-yl)ethyl phosphate. Reaction R09977. No gene is listed for this step.
Step 6: New starting compound: Aminoimidazole ribotide => 4-Amino-2-methyl-5-(phosphooxymethyl)pyrimidine. Aminoimidazole ribotide + S-Adenosyl-L-methionine <=> 4-Amino-2-methyl-5-(phosphooxymethyl)pyrimidine + 5'-Deoxyadenosine + L-Methionine + Formate + CO (R03472, EC 4.1.99.17). Catalysed by phosphomethylpyrimidine synthase: Thebr_0511.
Step 7: 4-Amino-2-methyl-5-(phosphooxymethyl)pyrimidine => 4-Amino-5-hydroxymethyl-2-methylpyrimidine diphosphate. ATP + 4-Amino-2-methyl-5-(phosphooxymethyl)pyrimidine <=> ADP + 4-Amino-5-hydroxymethyl-2-methylpyrimidine diphosphate (R04509, EC 2.7.4.7). Catalysed by hydroxymethylpyrimidine/phosphomethylpyrimidine kinase: Thebr_1696.
Step 8: 4-Amino-5-hydroxymethyl-2-methylpyrimidine diphosphate + 2-(2-Carboxy-4-methylthiazol-5-yl)ethyl phosphate => Thiamin monophosphate. 4-Amino-5-hydroxymethyl-2-methylpyrimidine diphosphate + 2-(2-Carboxy-4-methylthiazol-5-yl)ethyl phosphate <=> Thiamin monophosphate + Diphosphate + CO2 (R10712, EC 2.5.1.3). Catalysed by thiamine-phosphate pyrophosphorylase: Thebr_1695.
Step 9: Thiamin monophosphate => Thiamin diphosphate. Reaction R00617. No gene is listed for this step.

Pantothenate biosynthesis, valine/L-aspartate => pantothenate (module M00119, partly present)
Step 1: L-Valine <=> 3-Methyl-2-oxobutanoic acid. L-Valine + 2-Oxoglutarate <=> 3-Methyl-2-oxobutanoic acid + L-Glutamate (R01214, EC 2.6.1.42). Catalysed by branched-chain amino acid aminotransferase: Thebr_1448.
Step 2: 3-Methyl-2-oxobutanoic acid => 2-Dehydropantoate. 5,10-Methylenetetrahydrofolate + 3-Methyl-2-oxobutanoic acid + H2O <=> Tetrahydrofolate + 2-Dehydropantoate (R01226, EC 2.1.2.11). Catalysed by 3-methyl-2-oxobutanoate hydroxymethyltransferase: Thebr_1855.
Step 3: 2-Dehydropantoate => (R)-Pantoate. Reaction R02472. No gene is listed for this step.
Step 4: New starting compound: L-Aspartate => beta-Alanine. L-Aspartate <=> beta-Alanine + CO2 (R00489, EC 4.1.1.11). Catalysed by aspartate 1-decarboxylase: Thebr_1857.
Step 5: (R)-Pantoate + beta-Alanine => Pantothenate. ATP + (R)-Pantoate + beta-Alanine <=> AMP + Diphosphate + Pantothenate (R02473, EC 6.3.2.1). Catalysed by pantoate--beta-alanine ligase: Thebr_1856.

Further reactions
Uroporphyrinogen III => Precorrin 2. 2 S-Adenosyl-L-methionine + Uroporphyrinogen III <=> 2 S-Adenosyl-L-homocysteine + Precorrin 2 (R03194, EC 2.1.1.107). Catalysed by uroporphyrinogen III methyltransferase / synthase: Thebr_1938.
Precorrin 2 => Sirohydrochlorin. Precorrin 2 + NAD+ <=> Sirohydrochlorin + NADH + H+ (R03947, EC 1.3.1.76). Catalysed by precorrin-2 dehydrogenase: Thebr_1936.
Cobyrinate => Cob(II)yrinate a,c diamide. Cobyrinate + 2 L-Glutamine + 2 ATP + 2 H2O <=> Cob(II)yrinate a,c diamide + 2 L-Glutamate + 2 ADP + 2 Orthophosphate (R05815, EC 6.3.5.11). Catalysed by cobyrinic acid a,c-diamide synthase: Thebr_1949.
Hydrogenobyrinate => Hydrogenobyrinate a,c diamide. Hydrogenobyrinate + 2 L-Glutamine + 2 ATP + 2 H2O <=> Hydrogenobyrinate a,c diamide + 2 Orthophosphate + 2 L-Glutamate + 2 ADP (R05224, EC 6.3.5.9). Catalysed by cobyrinic acid a,c-diamide synthase: Thebr_1949.
L-Glutamate => L-Glutamyl-tRNA(Glu). tRNA(Glu) + L-Glutamate + ATP <=> L-Glutamyl-tRNA(Glu) + Diphosphate + AMP (R05578, EC 6.1.1.17, 6.1.1.24). Catalysed by glutamyl-tRNA synthetase: Thebr_1454; nondiscriminating glutamyl-tRNA synthetase: Thebr_0361.
5-Aminolevulinate => Porphobilinogen. 2 5-Aminolevulinate <=> Porphobilinogen + 2 H2O (R00036, EC 4.2.1.24). Catalysed by porphobilinogen synthase: Thebr_1937.
Hydroxymethylbilane => Uroporphyrinogen III. Hydroxymethylbilane <=> Uroporphyrinogen III + H2O (R03165, EC 4.2.1.75). Catalysed by uroporphyrinogen III methyltransferase / synthase: Thebr_1938.
L-Formylkynurenine => L-Kynurenine. L-Formylkynurenine + H2O <=> Formate + L-Kynurenine (R01959, EC 3.5.1.9). Catalysed by arylformamidase: Thebr_1003.
Nicotinate D-ribonucleotide => Deamino-NAD+. ATP + Nicotinate D-ribonucleotide <=> Diphosphate + Deamino-NAD+ (R03005, EC 2.7.7.18). Catalysed by nicotinate-nucleotide adenylyltransferase: Thebr_1464.
Deamino-NAD+ => NAD+. ATP + Deamino-NAD+ + L-Glutamine + H2O <=> AMP + Diphosphate + NAD+ + L-Glutamate (R00257, EC 6.3.5.1). Catalysed by NAD+ synthase (glutamine-hydrolysing): Thebr_1686.
D-Fructose 6-phosphate => D-Mannose 6-phosphate. D-Mannose 6-phosphate <=> D-Fructose 6-phosphate (R00772, EC 5.3.1.8). Catalysed by mannose-6-phosphate isomerase: Thebr_0765.
D-Mannose 1-phosphate => GDP-mannose. GTP + D-Mannose 1-phosphate <=> Diphosphate + GDP-mannose (R00885, EC 2.7.7.13). Catalysed by mannose-1-phosphate guanylyltransferase: Thebr_2225.
6-(Hydroxymethyl)-7,8-dihydropterin => Dihydropteroate. 6-(Hydroxymethyl)-7,8-dihydropterin + 4-Aminobenzoate <=> Dihydropteroate + H2O (R03066, EC 2.5.1.15). Catalysed by dihydropteroate synthase: Thebr_0330.
6-Hydroxymethyl-7,8-dihydropterin diphosphate => Dihydropteroate. 6-Hydroxymethyl-7,8-dihydropterin diphosphate + 4-Aminobenzoate <=> Diphosphate + Dihydropteroate (R03067, EC 2.5.1.15). Catalysed by dihydropteroate synthase: Thebr_0330.
Dihydropteroate => Dihydrofolate. ATP + Dihydropteroate + L-Glutamate <=> ADP + Orthophosphate + Dihydrofolate (R02237, EC 6.3.2.12, 6.3.2.17). Catalysed by dihydrofolate synthase / folylpolyglutamate synthase: Thebr_1564.
D-Glucose 1-phosphate => UDP-glucose. UTP + D-Glucose 1-phosphate <=> Diphosphate + UDP-glucose (R00289, EC 2.7.7.9). Catalysed by UTP--glucose-1-phosphate uridylyltransferase: Thebr_1592.
Thiamine => Thiamin diphosphate. ATP + Thiamine <=> AMP + Thiamin diphosphate (R00619, EC 2.7.6.2). Catalysed by thiamine pyrophosphokinase: Thebr_1339.
Dethiobiotin => Biotin. Dethiobiotin + Sulfur donor + 2 S-Adenosyl-L-methionine + 2 e- + 2 H+ <=> Biotin + 2 L-Methionine + 2 5'-Deoxyadenosine (R01078, EC 2.8.1.6). Catalysed by biotin synthase: Thebr_0661.
(2R)-O-Phospho-3-sulfolactate => (2R)-3-Sulfolactate. (2R)-O-Phospho-3-sulfolactate + H2O <=> (2R)-3-Sulfolactate + Orthophosphate (R05789, EC 3.1.3.71). Catalysed by 2-phosphosulfolactate phosphatase: Thebr_0583.
GTP => (8S)-3',8-Cyclo-7,8-dihydroguanosine 5'-triphosphate. GTP + S-Adenosyl-L-methionine + Reduced acceptor <=> (8S)-3',8-Cyclo-7,8-dihydroguanosine 5'-triphosphate + 5'-Deoxyadenosine + L-Methionine + Acceptor (R09394, EC 4.1.99.22). Catalysed by GTP 3',8-cyclase: Thebr_0884.
(8S)-3',8-Cyclo-7,8-dihydroguanosine 5'-triphosphate => Precursor Z. (8S)-3',8-Cyclo-7,8-dihydroguanosine 5'-triphosphate + H2O <=> Precursor Z + Diphosphate (R11372, EC 4.6.1.17). Catalysed by cyclic pyranopterin monophosphate synthase: Thebr_0885.
Adenylated molybdopterin => Molybdoenzyme molybdenum cofactor. Adenylated molybdopterin + Molybdate <=> Molybdoenzyme molybdenum cofactor + AMP + H2O (R09735, EC 2.10.1.1). Catalysed by molybdopterin molybdotransferase: Thebr_0882, Thebr_0883.
12,18-Didecarboxysiroheme <=> Fe-coproporphyrin III (R12001). Catalysed by Fe-coproporphyrin III synthase: Thebr_0426.
D-Ribose 5-phosphate + D-Glyceraldehyde 3-phosphate + L-Glutamine => Pyridoxal phosphate. D-Ribose 5-phosphate + D-Glyceraldehyde 3-phosphate + L-Glutamine <=> Pyridoxal phosphate + L-Glutamate + 3 H2O + Orthophosphate (R10089, EC 4.3.3.6). Catalysed by pyridoxal 5'-phosphate synthase pdxS subunit: Thebr_1596; pyridoxal 5'-phosphate synthase pdxT subunit: Thebr_1595.
GTP => 7,8-Dihydroneopterin 3'-triphosphate. GTP + H2O <=> 7,8-Dihydroneopterin 3'-triphosphate + Formate (R00424, EC 3.5.4.16). Catalysed by GTP cyclohydrolase IA: Thebr_0329.
7,8-Dihydroneopterin 3'-triphosphate => 6-Pyruvoyltetrahydropterin. 7,8-Dihydroneopterin 3'-triphosphate <=> 6-Pyruvoyltetrahydropterin + Triphosphate (R04286, EC 4.2.3.12). Catalysed by 6-pyruvoyltetrahydropterin/6-carboxytetrahydropterin synthase: Thebr_0332.
4-Methyl-5-(2-phosphooxyethyl)thiazole + 4-Amino-5-hydroxymethyl-2-methylpyrimidine diphosphate => Thiamin monophosphate. 4-Amino-5-hydroxymethyl-2-methylpyrimidine diphosphate + 4-Methyl-5-(2-phosphooxyethyl)thiazole <=> Diphosphate + Thiamin monophosphate (R03223, EC 2.5.1.3). Catalysed by thiamine-phosphate pyrophosphorylase: Thebr_1695.
NAD+ => NADP+. ATP + NAD+ <=> ADP + NADP+ (R00104, EC 2.7.1.23). Catalysed by NAD+ kinase: Thebr_1132.
6-Hydroxymethyl-7,8-dihydropterin diphosphate => N-[(7,8-Dihydropterin-6-yl)methyl]-4-(beta-D-ribofuranosyl)aniline 5'-phosphate. 6-Hydroxymethyl-7,8-dihydropterin diphosphate + 4-(beta-D-Ribofuranosyl)aniline 5'-phosphate <=> N-[(7,8-Dihydropterin-6-yl)methyl]-4-(beta-D-ribofuranosyl)aniline 5'-phosphate + Diphosphate (R10339, EC 2.5.1.105). Catalysed by 7,8-dihydropterin-6-yl-methyl-4-(beta-D-ribofuranosyl)aminobenzene 5'-phosphate synthase: Thebr_0659.
Tetrahydrofolate <=> THF-L-glutamate. ATP + Tetrahydrofolate + L-Glutamate <=> ADP + Orthophosphate + THF-L-glutamate (R00942, EC 6.3.2.17). Catalysed by dihydrofolate synthase / folylpolyglutamate synthase: Thebr_1564.
4-Amino-5-hydroxymethyl-2-methylpyrimidine => 4-Amino-2-methyl-5-(phosphooxymethyl)pyrimidine. ATP + 4-Amino-5-hydroxymethyl-2-methylpyrimidine <=> ADP + 4-Amino-2-methyl-5-(phosphooxymethyl)pyrimidine (R03471, EC 2.7.1.49). Catalysed by hydroxymethylpyrimidine/phosphomethylpyrimidine kinase: Thebr_1696.
5-(2-Hydroxyethyl)-4-methylthiazole => 4-Methyl-5-(2-phosphooxyethyl)thiazole. ATP + 5-(2-Hydroxyethyl)-4-methylthiazole <=> ADP + 4-Methyl-5-(2-phosphooxyethyl)thiazole (R04448, EC 2.7.1.50). Catalysed by hydroxyethylthiazole kinase: Thebr_1694.
Enzyme N6-(dihydrolipoyl)lysine <=> Enzyme N6-(lipoyl)lysine. Enzyme N6-(dihydrolipoyl)lysine + NAD+ <=> Enzyme N6-(lipoyl)lysine + NADH + H+ (R07618, EC 1.8.1.4). Catalysed by dihydrolipoyl dehydrogenase: Thebr_0807, Thebr_2034.
L-Methionine => S-Adenosyl-L-methionine. Orthophosphate + Diphosphate + S-Adenosyl-L-methionine <=> ATP + L-Methionine + H2O (R00177, EC 2.5.1.6). Catalysed by S-adenosylmethionine synthetase: Thebr_1835.
Nicotinate => Nicotinate D-ribonucleotide. Nicotinate D-ribonucleotide + Diphosphate + ADP + Orthophosphate <=> Nicotinate + 5-Phospho-alpha-D-ribose 1-diphosphate + ATP + H2O + H+ (R01724, EC 6.3.4.21). Catalysed by nicotinate phosphoribosyltransferase: Thebr_1506.
Cob(I)alamin => Cobamide coenzyme. ATP + Cob(I)alamin <=> Triphosphate + Cobamide coenzyme (R01492, EC 2.5.1.17). Catalysed by cob(I)alamin adenosyltransferase: Thebr_1541.
L-Cysteine => [Enzyme]-S-sulfanylcysteine. [Enzyme]-cysteine + L-Cysteine <=> [Enzyme]-S-sulfanylcysteine + L-Alanine (R07460, EC 2.8.1.7). Catalysed by cysteine desulfurase: Thebr_0288, Thebr_0819.
Octanoic acid => [Lipoyl-carrier protein E2]-N6-octanoyl-L-lysine. ATP + Octanoic acid + Lipoyl-carrier protein E2 <=> [Lipoyl-carrier protein E2]-N6-octanoyl-L-lysine + AMP + Diphosphate (R12429, EC 6.3.1.20). Catalysed by lipoate---protein ligase: Thebr_2035.
THF-polyglutamate <=> THF-polyglutamate. ATP + THF-polyglutamate(n) + L-Glutamate <=> ADP + Orthophosphate + THF-polyglutamate(n+1) (R04241, EC 6.3.2.17). Catalysed by dihydrofolate synthase / folylpolyglutamate synthase: Thebr_1564.

Other genes on the map
Thebr_0331: 2-amino-4-hydroxy-6-hydroxymethyldihydropteridine pyrophosphokinase [K00950; EC 2.7.6.3]

Modules complete in this genome
Adenine ribonucleotide biosynthesis, IMP => ADP,ATP (M00049)
Pyrimidine ribonucleotide biosynthesis, UMP => UDP/UTP,CDP/CTP (M00052)
C1-unit interconversion, prokaryotes (M00140)
Coenzyme A biosynthesis, pantothenate => CoA (M00120)
Lipoic acid biosynthesis, plants and bacteria, octanoyl-ACP => dihydrolipoyl-E2/H (M00881)
Pyridoxal phosphate biosynthesis, R5P + glyceraldehyde-3P + glutamine => pyridoxal-P (M00916)
